Organism: Aeromonas media WS
Category: Metabolite Pathway / Metabolic
Propagated by homology from SMP0000853

## Summary
The biosynthesis of glutathione starts with the introduction of L-glutamic acid through either a glutamate:sodium symporter, glutamate / aspartate : H+ symporter GltP or a glutamate / aspartate ABC transporter. Once in the cytoplasm, L-glutamice acid reacts with L-cysteine through an ATP glutamate-cysteine ligase resulting in gamma-glutamylcysteine. This compound reacts which Glycine through an ATP driven glutathione synthetase thus catabolizing Glutathione. This compound is metabolized through a spontaneous reaction with an oxidized glutaredoxin resulting in a reduced glutaredoxin and an oxidized glutathione. This compound is reduced by a NADPH glutathione reductase resulting in a glutathione. Glutathione can then be degraded into various different glutathione containing compounds by reacting with a napthalene or Bromobenzene-2,3-oxide through a glutathione S-transferase.

Pathway: Glutathione Metabolism (SMP0401600)